ModelinRefCondition_eig3p (SystemsBioinformatics/cbmpy): Nucleotide Salvage Pathway
Organism: an organism or community that the file does not name
40 reactions.
The model file names no subsystems; reactions are grouped by the subsystem or pathway that their identifiers have in BiGG, VMH, KEGG or MetaCyc, so a group may be only a fragment of its pathway.

1. nicotinate-nucleotide adenylyltransferase reversible (NNATr), EC 2.7.7.1, 2.7.7.18
   ATP + H+ + Nicotinate D-ribonucleotide ⇌ Diphosphate + Deamino-NAD+  (cytosol)

2. 5'-nucleotidase (AMP) (NTD7), EC 3.1.3.5
   H2O + AMP → Phosphate + Adenosine  (cytosol)

3. purine-nucleoside phosphorylase (Adenosine) (PUNP1), EC 2.4.2.1
   Phosphate + Adenosine ⇌ Adenine + alpha-D-Ribose 1-phosphate  (cytosol)

4. adenine phosphoribosyltransferase (ADPT), EC 2.4.2.7, 2.4.2.8
   Adenine + 5-Phospho-alpha-D-ribose 1-diphosphate → Diphosphate + AMP  (cytosol)

5. ribonucleoside-diphosphate reductase (UDP) (RNDR4), EC 1.17.4.1
   UDP + Reduced thioredoxin → H2O + dUDP + Oxidized thioredoxin  (cytosol)

6. nucleoside-diphosphate kinase (ATP_dUDP) (NDPK6), EC 2.7.4.6
   ATP + dUDP ⇌ ADP + dUTP  (cytosol)

7. uridylate kinase (dUMP) (URIDK2r), EC 2.7.4.13, 2.7.4.4, 2.7.4.9
   ATP + dUMP ⇌ ADP + dUDP  (cytosol)

8. thymidylate synthase (TMDS), EC 2.1.1.45
   5,10-Methylenetetrahydrofolate + dUMP → 7,8-Dihydrofolate + dTMP  (cytosol)

9. dTMP kinase (DTMPK), EC 2.7.4.12, 2.7.4.13, 2.7.4.9
   ATP + dTMP ⇌ ADP + dTDP  (cytosol)

10. nucleoside-diphosphate kinase (ATP_dTDP) (NDPK4), EC 2.7.4.6
   ATP + dTDP ⇌ ADP + dTTP  (cytosol)

11. nucleoside-diphosphate kinase (ATP_UDP) (NDPK2), EC 2.7.4.6
   ATP + UDP ⇌ ADP + UTP  (cytosol)

12. Nucleoside triphosphate pyrophosphorylase (utp) (NTPP8), EC 3.6.1.8, 3.6.1.9
   H2O + UTP → H+ + Diphosphate + UMP  (cytosol)

13. UMP kinase (UMPK), EC 2.7.4.14, 2.7.4.22, 2.7.4.4
   ATP + UMP ⇌ ADP + UDP  (cytosol)

14. nucleoside-diphosphate kinase (ATP_GDP) (NDPK1), EC 2.7.4.6
   ATP + GDP ⇌ ADP + GTP  (cytosol)

15. pyruvate kinase(3) (PYK3), EC 2.7.1.40
   H+ + GDP + Phosphoenolpyruvate → GTP + Pyruvate  (cytosol)

16. pyruvate kinase(2) (PYK2), EC 2.7.1.40
   H+ + Phosphoenolpyruvate + UDP → Pyruvate + UTP  (cytosol)

17. guanylate cyclase (GUACYC), EC 4.6.1.1, 4.6.1.2
   GTP → Diphosphate + 3',5'-Cyclic GMP  (cytosol)

18. ADPribose diphosphatase (ADPRDP), EC 3.6.1.13
   H2O + ADPribose → 2 H+ + AMP + alpha-D-Ribose 5-phosphate  (cytosol)

19. thymidine kinase (ATP_thymidine) (TMDK1), EC 2.7.1.145, 2.7.1.21
   ATP + Thymidine → ADP + H+ + dTMP  (cytosol)

20. Nucleoside triphosphate pyrophosphorylase (itp) (NTPP9), EC 3.6.1.-, 3.6.1.8, 3.6.1.9
   ITP + H2O → IMP + Diphosphate + H+  (cytosol)

21. ribonucleoside-diphosphate reductase (GDP) (RNDR2), EC 1.17.4.1
   GDP + Reduced thioredoxin → H2O + dGDP + Oxidized thioredoxin  (cytosol)

22. nucleoside-diphosphate kinase (ATP_dGDP) (NDPK5), EC 2.7.4.6
   ATP + dGDP ⇌ ADP + dGTP  (cytosol)

23. Nucleoside triphosphate tripolyhydrolase (NTPTP1), EC 3.1.5.1
   H2O + dGTP → Inorganic triphosphate + Deoxyguanosine  (cytosol)

24. ribonucleoside-diphosphate reductase (ADP) (RNDR1), EC 1.17.4.1
   ADP + Reduced thioredoxin → H2O + dADP + Oxidized thioredoxin  (cytosol)

25. nucleoside-diphosphate kinase (ATP_dADP) (NDPK8), EC 2.7.4.6
   ATP + dADP ⇌ ADP + dATP  (cytosol)

26. cytidylate kinase (CMP) (CYTK1), EC 2.7.4.14, 2.7.4.25
   ATP + CMP ⇌ ADP + CDP  (cytosol)

27. nucleoside-diphosphate kinase (ATP_CDP) (NDPK3), EC 2.7.4.6
   ATP + CDP ⇌ ADP + CTP  (cytosol)

28. Nucleoside triphosphate pyrophosphorylase (ctp) (NTPP4), EC 3.6.1.65, 3.6.1.8, 3.6.1.9
   H2O + CTP → H+ + Diphosphate + CMP  (cytosol)

29. pyruvate kinase(4) (PYK4), EC 2.7.1.40
   H+ + CDP + Phosphoenolpyruvate → Pyruvate + CTP  (cytosol)

30. ribonucleoside-diphosphate reductase (CDP) (RNDR3), EC 1.17.4.1
   CDP + Reduced thioredoxin → H2O + dCDP + Oxidized thioredoxin  (cytosol)

31. nucleoside-diphosphate kinase (ATP_dCDP) (NDPK7), EC 2.7.4.6
   ATP + dCDP ⇌ ADP + dCTP  (cytosol)

32. dCTP deaminase (DCTPD), EC 3.5.4.13
   H+ + H2O + dCTP → Ammonium + dUTP  (cytosol)

33. 5'-nucleotidase (CMP) (NTD4), EC 3.1.3.5, 3.1.3.91
   H2O + CMP → Phosphate + Cytidine  (cytosol)

34. adenylate kinase (ADK1), EC 2.7.4.3
   ATP + AMP ⇌ 2 ADP  (cytosol)

35. Nucleoside triphosphate pyrophosphorylase (gtp) (NTPP2), EC 3.6.1.-, 3.6.1.8, 3.6.1.9
   H2O + GTP → H+ + Diphosphate + GMP  (cytosol)

36. guanylate kinase (GMP_ATP) (GK1), EC 2.7.4.8
   ATP + GMP ⇌ ADP + GDP  (cytosol)

37. adenylate cyclase (ADNCYC), EC 4.6.1.1
   ATP → Diphosphate + 3',5'-Cyclic AMP, Adenosine 3[-,5[-cyclic monophosphate, Cyclic adenylic acid  (cytosol)

38. AMP nucleosidase (AMPN), EC 3.2.2.4
   H2O + AMP → alpha-D-Ribose 5-phosphate + Adenine  (cytosol)

39. Cytosine deaminase (CSND), EC 3.5.4.1
   H+ + H2O + Cytosine → Ammonium + Uracil  (cytosol)

40. uracil phosphoribosyltransferase (UPPRT), EC 2.4.2.9
   5-Phospho-alpha-D-ribose 1-diphosphate + Uracil → Diphosphate + UMP  (cytosol)